MGYG000320354.gff (ParkinsonLab/ChickenGIT_modeling): reductive glycine pathway of autotrophic CO2 fixation
Organism: an organism or community that the file does not name
5 reactions and 3 genes.
The model file names no subsystems; reactions are grouped by the subsystem or pathway that their identifiers have in BiGG, VMH, KEGG or MetaCyc, so a group may be only a fragment of its pathway.

reaction | equation | compartment | EC | gene rule | PMID
rxn00225_c0: ATP:acetate phosphotransferase | ATP + Acetate <=> ADP + Acetylphosphate | cytosol | 2.7.2.1 | MGYG000320354_14_33252_34439 | -
rxn00690_c0: Formate:tetrahydrofolate ligase (ADP-forming) | ATP + Formate + Tetrahydrofolate => ADP + Phosphate + 10-Formyltetrahydrofolate | cytosol | 6.3.4.3 | MGYG000320354_14_25010_26572 | -
rxn01211_c0: 5,10-Methenyltetrahydrofolate 5-hydrolase(decyclizing) | H2O + 5-10-Methenyltetrahydrofolate <=> H+ + 10-Formyltetrahydrofolate | cytosol | 3.5.4.9 | MGYG000320354_3_4645_5487 | -
rxn00907_c0: 5,10-methylenetetrahydrofolate:NADP+ oxidoreductase | NADP + 5-10-Methylenetetrahydrofolate <=> NADPH + 5-10-Methenyltetrahydrofolate | cytosol | 1.5.1.5 | MGYG000320354_3_4645_5487 | -
rxn05938_c0: pyruvate ferredoxin oxidoreductase | H+ + Acetyl-CoA + CO2 + 2 Reducedferredoxin <=> Pyruvate + CoA + 2 Oxidizedferredoxin | cytosol | 1.2.7.1 | - | -